One carbon pool by folate in Azotobacter vinelandii (strain DJ / ATCC BAA-1303)
Subsystem of Path2Models BMID000000141677, a genome-scale metabolic model of Azotobacter vinelandii (strain DJ / ATCC BAA-1303). It holds 27 reactions and 27 genes.
The model assigns no subsystems; reactions are grouped by the KEGG pathway of their KEGG reaction, so a group may be only a fragment of its pathway. Arrows are two-way because the pipeline did not curate directions.

1. 5,10-Methylenetetrahydrofolate:dUMP C-methyltransferase, EC 2.1.1.45
   (6R)-5,10-methylenetetrahydrofolate + dUMP <=> dTMP + dihydrofolate(2-)  (intracellular)
   Genes: Avin_48170 or MetaCyc_GJ0M_4818_MONOMER

2. 5,6,7,8-tetrahydrofolate:NAD+ oxidoreductase, EC 1.5.1.3
   H(+) + NADH(2-) + dihydrofolate(2-) <=> (6S)-5,6,7,8-tetrahydrofolate + NAD(+)  (intracellular)
   Genes: Avin_10270 or Avin_48110

3. dihydrofolate:NAD+ oxidoreductase, EC 1.5.1.3
   H(+) + NADH(2-) + folate <=> dihydrofolate(2-) + NAD(+)  (intracellular)
   Genes: Avin_48110

4. 5,6,7,8-tetrahydrofolate:NADP+ oxidoreductase, EC 1.5.1.3
   H(+) + dihydrofolate(2-) + NADPH <=> NADP(+) + (6S)-5,6,7,8-tetrahydrofolate  (intracellular)
   Genes: Avin_10270 or Avin_48110 or MetaCyc_GJ0M_4812_MONOMER

5. dihydrofolate:NADP+ oxidoreductase, EC 1.5.1.3
   H(+) + NADPH + folate <=> dihydrofolate(2-) + NADP(+)  (intracellular)
   Genes: Avin_48110

6. 5-methyltetrahydrofolate:NADP+ oxidoreductase, EC 1.5.1.20, 1.7.99.5
   H(+) + (6R)-5,10-methylenetetrahydrofolate + NADPH <=> 5-methyltetrahydrofolate(2-) + NADP(+)  (intracellular)
   Genes: Avin_03550

7. 5-Methyltetrahydrofolate:L-homocysteine S-methyltransferase, EC 2.1.1.13, 2.1.1.14
   L-methionine zwitterion + (6S)-5,6,7,8-tetrahydrofolate <=> homocysteine zwitterion + 5-methyltetrahydrofolate(2-)  (intracellular)
   Genes: Avin_29240 or Avin_13980 or MetaCyc_GJ0M_2926_MONOMER

8. 5-methyltetrahydrofolate:NAD+ oxidoreductase, EC 1.5.1.20
   H(+) + NADH(2-) + (6R)-5,10-methylenetetrahydrofolate <=> 5-methyltetrahydrofolate(2-) + NAD(+)  (intracellular)
   Genes: Avin_03550 or MetaCyc_GJ0M_352_MONOMER

9. 5-methyltetrahydrofolate:ferredoxin oxidoreductase, EC 1.5.7.1
   2 H(+) + 2 reduced ferredoxin + (6R)-5,10-methylenetetrahydrofolate <=> 2 oxidized ferredoxin + 5-methyltetrahydrofolate(2-)  (intracellular)
   Genes: Avin_03550 or MetaCyc_GJ0M_352_MONOMER

10. Trimethylsulfonium:tetrahydrofolate N-methyltransferase, EC 2.1.1.19
   H(+) + 5-methyltetrahydrofolate(2-) + dimethyl sulfide <=> trimethylsulfonium + (6S)-5,6,7,8-tetrahydrofolate  (intracellular)

11. 10-Formyltetrahydrofolate:5'-phosphoribosylglycinamide formyltransferase, EC 2.1.2.2
   H(+) + N(2)-formyl-N(1)-(5-phospho-D-ribosyl)glycinamide(2-) + (6S)-5,6,7,8-tetrahydrofolate <=> 10-formyltetrahydrofolate(2-) + N(1)-(5-phospho-D-ribosyl)glycinamide(1-)  (intracellular)
   Genes: Avin_36900 or Avin_39610 or Avin_06890 or MetaCyc_GJ0M_3698_MONOMER

12. 10-Formyltetrahydrofolate:5'-phosphoribosyl-5-amino-4-imidazolecarboxamide formyltransferase, EC 2.1.2.3
   10-formyltetrahydrofolate(2-) + 5-amino-1-(5-phospho-D-ribosyl)imidazole-4-carboxamide(2-) <=> 5-formamido-1-(5-phospho-D-ribosyl)imidazole-4-carboxamide(2-) + (6S)-5,6,7,8-tetrahydrofolate  (intracellular)
   Genes: Avin_06890 or Avin_36900 or Avin_39610 or MetaCyc_GJ0M_693_MONOMER

13. 5,10-Methylenetetrahydrofolate:glycine hydroxymethyltransferase, EC 2.1.2.1
   (6R)-5,10-methylenetetrahydrofolate + H2O + glycine <=> L-serine + (6S)-5,6,7,8-tetrahydrofolate  (intracellular)
   Genes: Avin_40970 or Avin_26050 or Avin_31840 or Avin_47280 or MetaCyc_GJ0M_4100_MONOMER

14. S-aminomethyldihydrolipoylprotein:(6S)-tetrahydrofolate aminomethyltransferase (ammonia-forming), EC 2.1.2.10
   NH4(+) + dihydrolipoylprotein + (6R)-5,10-methylenetetrahydrofolate <=> (6S)-5,6,7,8-tetrahydrofolate + S(8)-aminomethyldihydrolipoylprotein  (intracellular)
   Genes: Avin_26050 or Avin_31840 or Avin_47280 or Avin_40970

15. 10-Formyltetrahydrofolate amidohydrolase, EC 3.5.1.10
   H2O + 10-formyltetrahydrofolate(2-) <=> H(+) + formate + (6S)-5,6,7,8-tetrahydrofolate  (intracellular)
   Genes: Avin_38280 or MetaCyc_GJ0M_3835_MONOMER

16. Formate:tetrahydrofolate ligase (ADP-forming), EC 3.5.4.9, 6.3.4.3
   ATP + formate + (6S)-5,6,7,8-tetrahydrofolate <=> 10-formyltetrahydrofolate(2-) + ADP + phosphate  (intracellular)
   Genes: Avin_06890 or Avin_36900 or Avin_39610 or MetaCyc_GJ0M_2353_MONOMER

17. 5,10-Methenyltetrahydrofolate 5-hydrolase (decyclizing), EC 3.5.4.9, 6.3.4.3
   H2O + (6R)-5,10-methenyltetrahydrofolate <=> H(+) + 10-formyltetrahydrofolate(2-)  (intracellular)
   Genes: Avin_23540 or MetaCyc_GJ0M_2353_MONOMER

18. 10-Formyltetrahydrofolate:L-methionyl-tRNA N-formyltransferase, EC 2.1.2.9
   (6S)-5,6,7,8-tetrahydrofolate + N-formylmethionyl-tRNA(fMet) <=> 10-formyltetrahydrofolate(2-) + Met-tRNA(Met)  (intracellular)
   Genes: Avin_00160

19. R04326, EC 2.1.2.2
   H2O + N(1)-(5-phospho-D-ribosyl)glycinamide(1-) + (6R)-5,10-methenyltetrahydrofolate <=> 2 H(+) + N(2)-formyl-N(1)-(5-phospho-D-ribosyl)glycinamide(2-) + (6S)-5,6,7,8-tetrahydrofolate  (intracellular)
   Genes: Avin_36900 or Avin_39610

20. 5,6,7,8-tetrahydrofolate:NAD+ oxidoreductase, EC 1.5.1.3
   2 H(+) + 2 NADH(2-) + folate <=> (6S)-5,6,7,8-tetrahydrofolate + 2 NAD(+)  (intracellular)
   Genes: Avin_48110

21. 5,10-methylenetetrahydrofolate:NAD+ oxidoreductase, EC 1.5.1.15, 1.5.1.5
   (6R)-5,10-methylenetetrahydrofolate + NAD(+) <=> NADH(2-) + (6R)-5,10-methenyltetrahydrofolate  (intracellular)
   Genes: Avin_23540 or MetaCyc_GJ0M_2353_MONOMER

22. 5,10-methylenetetrahydrofolate:NADP+ oxidoreductase, EC 1.5.1.5
   (6R)-5,10-methylenetetrahydrofolate + NADP(+) <=> (6R)-5,10-methenyltetrahydrofolate + NADPH  (intracellular)
   Genes: Avin_23540 or MetaCyc_GJ0M_2353_MONOMER

23. 5-Formyltetrahydrofolate cyclo-ligase (ADP-forming), EC 6.3.3.2
   H(+) + ATP + 5-Formyltetrahydrofolate <=> H(+) + (6R)-5,10-methenyltetrahydrofolate + ADP + phosphate  (intracellular)
   Genes: Avin_47370

24. S-Aminomethyldihydrolipoylprotein:(6S)-tetrahydrofolate aminomethyltransferase (ammonia-forming), EC 2.1.2.10
   H2O + (6R)-5,10-methenyltetrahydrofolate <=> H(+) + 5-Formyltetrahydrofolate  (intracellular)
   Genes: Avin_26050 or Avin_31840 or Avin_47280

25. 5,6,7,8-tetrahydrofolate:NADP+ oxidoreductase, EC 1.5.1.3
   2 H(+) + 2 NADPH + folate <=> 2 NADP(+) + (6S)-5,6,7,8-tetrahydrofolate  (intracellular)
   Genes: Avin_48110

26. 5-Formiminotetrahydrofolate:L-glutamate N-formiminotransferase, EC 2.1.2.5, 4.3.1.4
   L-glutamate + 5-formimidoyltetrahydrofolate(2-) <=> N-formimidoyl-L-glutamate(1-) + (6S)-5,6,7,8-tetrahydrofolate  (intracellular)
   Genes: Avin_26150

27. 5,10-Methylenetetrahydrofolate:D-alanine 2-hydroxymethyltransferase, EC 2.1.2.7
   D-alanine zwitterion + (6R)-5,10-methylenetetrahydrofolate + H2O <=> 2-methylserine zwitterion + (6S)-5,6,7,8-tetrahydrofolate  (intracellular)
   Genes: Avin_26050 or Avin_31840 or Avin_40970 or Avin_47280